One subsystem of Path2Models BMID000000140366, a genome-scale metabolic model of Shewanella amazonensis (strain ATCC BAA-1098 / SB2B): 2 reactions.
The model assigns no subsystems; reactions are grouped by the KEGG pathway of their KEGG reaction, so a group may be only a fragment of its pathway. Arrows are two-way because the pipeline did not curate directions.

- H(+) + dTDP + erythromycin D ⇌ dTDP-3-dimethylamino-3,4,6-trideoxy-alpha-D-glucose + 3-O-alpha-mycarosylerythronolide B in the intracellular. dTDP-D-desosamine:3-O-mycarosylerythronolide-B 5-O-beta-D-desosaminyltransferase (EC 2.4.1.278), no gene assigned.
- H(+) + dTDP + 3-O-alpha-mycarosylerythronolide B ⇌ erythronolide B + dTDP-D-mycarose in the intracellular. dTDP-L-mycarose:erythronolide-B 3-O-alpha-mycarosyltransferase (EC 2.4.1.-), no gene assigned.

Subsystem: Biosynthesis of 12-, 14- and 16-membered macrolides